Reduced_model_CF_ZeLa_P8_Bio146 (LewisLabUCSD/iCHO3K): PYRUVATE METABOLISM
Organism: an organism or community that the file does not name
21 reactions and 32 genes.

- h2o + (r)-s-lactoylglutathionate(1-) → proton + reduced glutathione + (r)-lactate in the mitochondrion. hydroxyacylglutathione hydrolase, mitochondrial (EC 3.1.2.6), encoded by Hagh.
- h2o + nicotinamide adenine dinucleotide + (s)-lactaldehyde → 2 proton + nicotinamide adenine dinucleotide - reduced + (s)-lactate in the mitochondrion. lactaldehyde dehydrogenase, mitochondrial, encoded by Aldh6a1 or Aldh5a1 or Aldh4a1 or Aldh18a1 or Aldh2 or Aldh1b1.
- nicotinamide adenine dinucleotide phosphate + (s)-malate(2-) → co2 + nicotinamide adenine dinucleotide phosphate - reduced + pyruvate in the cytosol. malic enzyme (NADP) (EC 1.1.1.40), encoded by Me1.
- glyceraldehyde 3-phosphate → phosphate + methylglyoxal in the cytosol. methyglyoxylate synthase 2 (from g3p), no gene assigned.
- proton + nicotinamide adenine dinucleotide phosphate - reduced + methylglyoxal → nicotinamide adenine dinucleotide phosphate + acetol cytosol in the cytosol. aldose reductase (methylglyoxal) (EC 1.1.1, 1.1.1.-), encoded by LOC100751755 or Akr1b1 or Akr1a1.
- proton + nicotinamide adenine dinucleotide phosphate - reduced + acetol cytosol → nicotinamide adenine dinucleotide phosphate + (s)-propane-1,2-diol in the cytosol. aldose reductase (acetol), encoded by LOC100751755 or Akr1b1 or Akr1a1.
- nicotinamide adenine dinucleotide + (s)-propane-1,2-diol → proton + nicotinamide adenine dinucleotide - reduced + (s)-lactaldehyde in the cytosol. alcohol dehydrogenase (L-1,2-propanediol), encoded by LOC100767633 or LOC100756617 or LOC100760081 or LOC100767061 or Adh7 or Adh5 or Adhfe1 or LOC100773005.
- nicotinamide adenine dinucleotide + (s)-lactaldehyde → proton + nicotinamide adenine dinucleotide - reduced + methylglyoxal in the cytosol. alcohol dehydrogenase (L-lactaldehyde) (EC 1.1.1.21, 1.1.1.6, 1.1.1.78), encoded by LOC100767633 or LOC100756617 or LOC100760081 or LOC100767061 or Adh7 or Adh5 or Adhfe1 or LOC100773005.
- proton + nicotinamide adenine dinucleotide phosphate - reduced + methylglyoxal → nicotinamide adenine dinucleotide phosphate + (r)-lactaldehyde in the cytosol. Glyoxylate Reductase (NADP+), encoded by Grhpr.
- nicotinamide adenine dinucleotide + (r)-lactaldehyde → proton + nicotinamide adenine dinucleotide - reduced + methylglyoxal in the cytosol. alcohol dehydrogenase (D-lactaldehyde), encoded by LOC100767633 or LOC100756617 or LOC100760081 or LOC100767061 or Adh7 or Adh5 or Adhfe1 or LOC100773005.
- nicotinamide adenine dinucleotide phosphate + (r)-lactaldehyde ⇌ proton + nicotinamide adenine dinucleotide phosphate - reduced + methylglyoxal in the cytosol. D-lactaldehyde dehydrogenase, encoded by Grhpr.
- proton + nicotinamide adenine dinucleotide - reduced + methylglyoxal → nicotinamide adenine dinucleotide + (r)-lactaldehyde in the cytosol. D-Lactaldehyde:NAD+ 1-oxidoreductase (EC 1.1.1.78, 1.1.1.79), encoded by Akr1b1.
- nicotinamide adenine dinucleotide + reduced glutathione + (r)-lactaldehyde ⇌ proton + nicotinamide adenine dinucleotide - reduced + (r)-s-lactoylglutathionate(1-) in the cytosol. D-Lactaldehyde:NAD+ oxidoreductase (glutathione-formylating), encoded by Adh5.
- h2o + (r)-s-lactoylglutathionate(1-) → proton + reduced glutathione + (r)-lactate in the cytosol. hydroxyacylglutathione hydrolase (EC 3.1.2.6), encoded by Hagh.
- h2o + nicotinamide adenine dinucleotide + (r)-lactaldehyde → 2 proton + nicotinamide adenine dinucleotide - reduced + (r)-lactate in the cytosol. lactaldehyde dehydrogenase (EC 1.2.1.23, 1.2.1.3), encoded by LOC100756470 or Aldh1a3 or LOC100755596 or LOC100757658 or LOC100757371 or Aldh7a1 or Aldh9a1 or Aldh3b2 or Aldh1a2.
- proton + nicotinamide adenine dinucleotide - reduced + (r)-lactaldehyde → nicotinamide adenine dinucleotide + (r)-propane-1,2-diol in the cytosol. Propane-1,2-diol:NAD+ 1-oxidoreductase, encoded by Akr1b1.
- nicotinamide adenine dinucleotide + (r)-propane-1,2-diol → proton + nicotinamide adenine dinucleotide - reduced + (r)-lactaldehyde in the cytosol. alcohol dehydrogenase (D-1,2-propanediol) (EC 1.1.1.77), encoded by LOC100767633 or LOC100756617 or LOC100760081 or LOC100767061 or Adh7 or Adh5 or Adhfe1 or LOC100773005.
- proton + nicotinamide adenine dinucleotide phosphate - reduced + (r)-lactaldehyde → nicotinamide adenine dinucleotide phosphate + (r)-propane-1,2-diol in the cytosol. Propane-1,2-diol:NADP+ 1-oxidoreductase (EC 1.1.1), encoded by Akr1a1 or LOC100757262 or Akr1b8 or Akr1b1.
- proton + nicotinamide adenine dinucleotide phosphate - reduced + (s)-lactaldehyde → nicotinamide adenine dinucleotide phosphate + (r)-propane-1,2-diol in the cytosol. Propane-1, 2-Diol:NAD+ 1-Oxidoreductase, encoded by Akr1b1 or Akr1b8.
- h2o + nicotinamide adenine dinucleotide + (s)-lactaldehyde → 2 proton + nicotinamide adenine dinucleotide - reduced + (s)-lactate in the cytosol. lactaldehyde dehydrogenase (EC 1.2.1.22), encoded by LOC100756470 or Aldh1a3 or LOC100755596 or LOC100757658 or LOC100757371 or Aldh7a1 or Aldh9a1 or Aldh3b2 or Aldh1a2.
- pyruvate + atp c10h12n5o13p3 + bicarbonate → proton + oxaloacetate + adp c10h12n5o10p2 + phosphate in the mitochondrion. pyruvate carboxylase (EC 6.4.1.1), encoded by Pc.

Genes: LOC100767633, LOC100756617, LOC100760081, LOC100767061, Adh7, Adh5, Adhfe1, LOC100773005, LOC100751755, Akr1b1, Akr1a1, Hagh, Akr1b8, Grhpr, LOC100756470, Aldh1a3, LOC100755596, LOC100757658, LOC100757371, Aldh7a1, Aldh9a1, Aldh3b2, Aldh1a2, Aldh6a1, Aldh5a1, Aldh4a1, Aldh18a1, Aldh2, Aldh1b1, Me1, Pc, LOC100757262